A KEGG organism pathway
Organism: Verrucomicrobium sp. GAS474 (Prokaryotes > Bacteria > Verrucomicrobiota > Verrucomicrobium)
Genes are placed on KEGG's reference pathway by orthology. The organism may not use every step.

Reaction sequence 1:
1) Pyruvate => (S)-2-Acetolactate. (S)-2-Acetolactate + CO2 <=> 2 Pyruvate (R00226, EC 2.2.1.6). Catalysed by acetolactate synthase I/II/III large subunit: SAMN05444156_0973, SAMN05444156_1572; acetolactate synthase I/III small subunit: SAMN05444156_0898.
2) (S)-2-Acetolactate <=> 3-Hydroxy-3-methyl-2-oxobutanoic acid (R05071, EC 1.1.1.86). Catalysed by ketol-acid reductoisomerase: SAMN05444156_0899.
3) 3-Hydroxy-3-methyl-2-oxobutanoic acid => (R)-2,3-Dihydroxy-3-methylbutanoate. (R)-2,3-Dihydroxy-3-methylbutanoate + NADP+ <=> 3-Hydroxy-3-methyl-2-oxobutanoic acid + NADPH + H+ (R04440, EC 1.1.1.86). Catalysed by ketol-acid reductoisomerase: SAMN05444156_0899.
  Alternative to steps 2-3: (S)-2-Acetolactate => (R)-2,3-Dihydroxy-3-methylbutanoate. (R)-2,3-Dihydroxy-3-methylbutanoate + NADP+ <=> (S)-2-Acetolactate + NADPH + H+ (R04439, EC 1.1.1.86). Catalysed by ketol-acid reductoisomerase: SAMN05444156_0899.
4) (R)-2,3-Dihydroxy-3-methylbutanoate => 3-Methyl-2-oxobutanoic acid. (R)-2,3-Dihydroxy-3-methylbutanoate <=> 3-Methyl-2-oxobutanoic acid + H2O (R04441, EC 4.2.1.9). Catalysed by dihydroxy-acid dehydratase: SAMN05444156_2946.
5) 3-Methyl-2-oxobutanoic acid <=> L-Valine. L-Valine + 2-Oxoglutarate <=> 3-Methyl-2-oxobutanoic acid + L-Glutamate (R01214, EC 2.6.1.42). Catalysed by branched-chain amino acid aminotransferase: SAMN05444156_2815.
6) New starting compound: 2-Oxobutanoate => (S)-2-Aceto-2-hydroxybutanoate. Pyruvate + 2-Oxobutanoate <=> (S)-2-Aceto-2-hydroxybutanoate + CO2 (R08648, EC 2.2.1.6). Catalysed by acetolactate synthase I/II/III large subunit: SAMN05444156_0973, SAMN05444156_1572; acetolactate synthase I/III small subunit: SAMN05444156_0898.
7) (S)-2-Aceto-2-hydroxybutanoate <=> (R)-3-Hydroxy-3-methyl-2-oxopentanoate (R05069, EC 1.1.1.86). Catalysed by ketol-acid reductoisomerase: SAMN05444156_0899.
8) (R)-3-Hydroxy-3-methyl-2-oxopentanoate => (R)-2,3-Dihydroxy-3-methylpentanoate. (R)-2,3-Dihydroxy-3-methylpentanoate + NADP+ <=> (R)-3-Hydroxy-3-methyl-2-oxopentanoate + NADPH + H+ (R05068, EC 1.1.1.86). Catalysed by ketol-acid reductoisomerase: SAMN05444156_0899.
9) (R)-2,3-Dihydroxy-3-methylpentanoate => (S)-3-Methyl-2-oxopentanoic acid. (R)-2,3-Dihydroxy-3-methylpentanoate <=> (S)-3-Methyl-2-oxopentanoic acid + H2O (R05070, EC 4.2.1.9). Catalysed by dihydroxy-acid dehydratase: SAMN05444156_2946.
10) (S)-3-Methyl-2-oxopentanoic acid <=> L-Isoleucine. L-Isoleucine + 2-Oxoglutarate <=> (S)-3-Methyl-2-oxopentanoic acid + L-Glutamate (R02199, EC 2.6.1.42). Catalysed by branched-chain amino acid aminotransferase: SAMN05444156_2815.

Reaction sequence 2:
1) L-Aspartate => 4-Phospho-L-aspartate. ATP + L-Aspartate <=> ADP + 4-Phospho-L-aspartate (R00480, EC 2.7.2.4). Catalysed by aspartate kinase: SAMN05444156_1590.
2) 4-Phospho-L-aspartate => L-Aspartate 4-semialdehyde. L-Aspartate 4-semialdehyde + Orthophosphate + NADP+ <=> 4-Phospho-L-aspartate + NADPH + H+ (R02291, EC 1.2.1.11). Catalysed by aspartate-semialdehyde dehydrogenase: SAMN05444156_2580.
3) L-Aspartate 4-semialdehyde => (2S,4S)-4-Hydroxy-2,3,4,5-tetrahydrodipicolinate. L-Aspartate 4-semialdehyde + Pyruvate <=> (2S,4S)-4-Hydroxy-2,3,4,5-tetrahydrodipicolinate + H2O (R10147, EC 4.3.3.7). Catalysed by 4-hydroxy-tetrahydrodipicolinate synthase: SAMN05444156_1926.
4) (2S,4S)-4-Hydroxy-2,3,4,5-tetrahydrodipicolinate => 2,3,4,5-Tetrahydrodipicolinate. 2,3,4,5-Tetrahydrodipicolinate + NAD+ + H2O <=> (2S,4S)-4-Hydroxy-2,3,4,5-tetrahydrodipicolinate + NADH + H+ (R04198, EC 1.17.1.8). Catalysed by 4-hydroxy-tetrahydrodipicolinate reductase: SAMN05444156_1927. Alternatively: 2,3,4,5-Tetrahydrodipicolinate + NADP+ + H2O <=> (2S,4S)-4-Hydroxy-2,3,4,5-tetrahydrodipicolinate + NADPH + H+ (R04199, EC 1.17.1.8). Catalysed by 4-hydroxy-tetrahydrodipicolinate reductase: SAMN05444156_1927.
5) 2,3,4,5-Tetrahydrodipicolinate => LL-2,6-Diaminoheptanedioate. LL-2,6-Diaminoheptanedioate + 2-Oxoglutarate <=> 2,3,4,5-Tetrahydrodipicolinate + L-Glutamate + H2O (R07613, EC 2.6.1.83). Catalysed by LL-diaminopimelate aminotransferase: SAMN05444156_1793.
6) LL-2,6-Diaminoheptanedioate <=> meso-2,6-Diaminoheptanedioate (R02735, EC 5.1.1.7). Catalysed by diaminopimelate epimerase: SAMN05444156_1925.
7) meso-2,6-Diaminoheptanedioate => L-Lysine. meso-2,6-Diaminoheptanedioate <=> L-Lysine + CO2 (R00451, EC 4.1.1.20). Catalysed by diaminopimelate decarboxylase: SAMN05444156_1924.

Reaction sequence 3:
1) Phosphoenolpyruvate + D-Erythrose 4-phosphate => 2-Dehydro-3-deoxy-D-arabino-heptonate 7-phosphate. Phosphoenolpyruvate + D-Erythrose 4-phosphate + H2O <=> 2-Dehydro-3-deoxy-D-arabino-heptonate 7-phosphate + Orthophosphate (R01826, EC 2.5.1.54). Catalysed by 3-deoxy-7-phosphoheptulonate synthase: SAMN05444156_2384.
2) 2-Dehydro-3-deoxy-D-arabino-heptonate 7-phosphate => 3-Dehydroquinate. 2-Dehydro-3-deoxy-D-arabino-heptonate 7-phosphate <=> 3-Dehydroquinate + Orthophosphate (R03083, EC 4.2.3.4). Catalysed by 3-dehydroquinate synthase: SAMN05444156_2629.
3) 3-Dehydroquinate => 3-Dehydroshikimate. 3-Dehydroquinate <=> 3-Dehydroshikimate + H2O (R03084, EC 4.2.1.10). Catalysed by 3-dehydroquinate dehydratase I: SAMN05444156_2824.
4) 3-Dehydroshikimate => Shikimate. Shikimate + NADP+ <=> 3-Dehydroshikimate + NADPH + H+ (R02413, EC 1.1.1.25). Catalysed by shikimate dehydrogenase: SAMN05444156_0888.
5) Shikimate => Shikimate 3-phosphate. ATP + Shikimate <=> ADP + Shikimate 3-phosphate (R02412, EC 2.7.1.71). Catalysed by shikimate kinase: SAMN05444156_2550.
6) Shikimate 3-phosphate => 5-O-(1-Carboxyvinyl)-3-phosphoshikimate. Phosphoenolpyruvate + Shikimate 3-phosphate <=> Orthophosphate + 5-O-(1-Carboxyvinyl)-3-phosphoshikimate (R03460, EC 2.5.1.19). Catalysed by 3-phosphoshikimate 1-carboxyvinyltransferase: SAMN05444156_2235.
7) 5-O-(1-Carboxyvinyl)-3-phosphoshikimate => Chorismate. 5-O-(1-Carboxyvinyl)-3-phosphoshikimate <=> Chorismate + Orthophosphate (R01714, EC 4.2.3.5). Catalysed by chorismate synthase: SAMN05444156_2551.

Reaction sequence 4:
1) Chorismate => Anthranilate. Chorismate + Ammonia <=> Anthranilate + Pyruvate + H2O (R00985, EC 4.1.3.27). Catalysed by anthranilate synthase component I: SAMN05444156_0261; anthranilate synthase component II: SAMN05444156_0262. Alternatively: Chorismate + L-Glutamine <=> Anthranilate + Pyruvate + L-Glutamate (R00986, EC 4.1.3.27). Catalysed by anthranilate synthase component I: SAMN05444156_0261; anthranilate synthase component II: SAMN05444156_0262.
2) Anthranilate => N-(5-Phospho-D-ribosyl)anthranilate. N-(5-Phospho-D-ribosyl)anthranilate + Diphosphate <=> Anthranilate + 5-Phospho-alpha-D-ribose 1-diphosphate (R01073, EC 2.4.2.18). Catalysed by anthranilate phosphoribosyltransferase: SAMN05444156_1424.
3) N-(5-Phospho-D-ribosyl)anthranilate <=> 1-(2-Carboxyphenylamino)-1-deoxy-D-ribulose 5-phosphate (R03509, EC 5.3.1.24). Catalysed by phosphoribosylanthranilate isomerase: SAMN05444156_2247, SAMN05444156_2256.
4) 1-(2-Carboxyphenylamino)-1-deoxy-D-ribulose 5-phosphate => Indoleglycerol phosphate. 1-(2-Carboxyphenylamino)-1-deoxy-D-ribulose 5-phosphate <=> Indoleglycerol phosphate + CO2 + H2O (R03508, EC 4.1.1.48). Catalysed by indole-3-glycerol phosphate synthase: SAMN05444156_2386.
5) Indoleglycerol phosphate => L-Tryptophan. L-Serine + Indoleglycerol phosphate <=> L-Tryptophan + D-Glyceraldehyde 3-phosphate + H2O (R02722, EC 4.2.1.20). Catalysed by tryptophan synthase alpha chain: SAMN05444156_1366; tryptophan synthase beta chain: SAMN05444156_2257.

Reaction sequence 5:
1) Glycerone phosphate <=> D-Glyceraldehyde 3-phosphate. D-Glyceraldehyde 3-phosphate <=> Glycerone phosphate (R01015, EC 5.3.1.1). Catalysed by triosephosphate isomerase (TIM): SAMN05444156_2655.
2) D-Glyceraldehyde 3-phosphate <=> 3-Phospho-D-glyceroyl phosphate. D-Glyceraldehyde 3-phosphate + Orthophosphate + NAD+ <=> 3-Phospho-D-glyceroyl phosphate + NADH + H+ (R01061, EC 1.2.1.12). Catalysed by glyceraldehyde 3-phosphate dehydrogenase (phosphorylating): SAMN05444156_2657.
3) 3-Phospho-D-glyceroyl phosphate <=> 3-Phospho-D-glycerate. ATP + 3-Phospho-D-glycerate <=> ADP + 3-Phospho-D-glyceroyl phosphate (R01512, EC 2.7.2.3). Catalysed by phosphoglycerate kinase: SAMN05444156_2656.
4) 3-Phospho-D-glycerate <=> 2-Phospho-D-glycerate. 2-Phospho-D-glycerate <=> 3-Phospho-D-glycerate (R01518, EC 5.4.2.12). Catalysed by 2,3-bisphosphoglycerate-independent phosphoglycerate mutase: SAMN05444156_2959.
5) 2-Phospho-D-glycerate <=> Phosphoenolpyruvate. 2-Phospho-D-glycerate <=> Phosphoenolpyruvate + H2O (R00658, EC 4.2.1.11). Catalysed by enolase 1/2/3: SAMN05444156_2533.
6) Phosphoenolpyruvate => Pyruvate. ATP + Pyruvate <=> ADP + Phosphoenolpyruvate (R00200, EC 2.7.1.40). Catalysed by pyruvate kinase: SAMN05444156_0403, SAMN05444156_1800.

Reaction sequence 6:
1) L-Aspartate => 4-Phospho-L-aspartate. Reaction R00480 (SAMN05444156_1590), as in step 1 of reaction sequence 2.
2) 4-Phospho-L-aspartate => L-Aspartate 4-semialdehyde. Reaction R02291 (SAMN05444156_2580), as in step 2 of reaction sequence 2.
3) L-Aspartate 4-semialdehyde => L-Homoserine. L-Homoserine + NAD+ <=> L-Aspartate 4-semialdehyde + NADH + H+ (R01773, EC 1.1.1.3). Catalysed by homoserine dehydrogenase: SAMN05444156_2554. Alternatively: L-Homoserine + NADP+ <=> L-Aspartate 4-semialdehyde + NADPH + H+ (R01775, EC 1.1.1.3). Catalysed by homoserine dehydrogenase: SAMN05444156_2554.
4) L-Homoserine => O-Phospho-L-homoserine. ATP + L-Homoserine <=> ADP + O-Phospho-L-homoserine (R01771, EC 2.7.1.39). Catalysed by homoserine kinase: SAMN05444156_1807.
5) O-Phospho-L-homoserine => L-Threonine. O-Phospho-L-homoserine + H2O <=> L-Threonine + Orthophosphate (R01466, EC 4.2.3.1). Catalysed by threonine synthase: SAMN05444156_1917, SAMN05444156_2553.

Reaction sequence 7:
1) L-Glutamate => N-Acetyl-L-glutamate. Acetyl-CoA + L-Glutamate <=> CoA + N-Acetyl-L-glutamate (R00259, EC 2.3.1.1). Catalysed by glutamate N-acetyltransferase / amino-acid N-acetyltransferase: SAMN05444156_1576; amino-acid N-acetyltransferase: SAMN05444156_1348.
2) N-Acetyl-L-glutamate => N-Acetyl-L-glutamate 5-phosphate. ATP + N-Acetyl-L-glutamate <=> ADP + N-Acetyl-L-glutamate 5-phosphate (R02649, EC 2.7.2.8). Catalysed by acetylglutamate kinase: SAMN05444156_1577.
3) N-Acetyl-L-glutamate 5-phosphate => N-Acetyl-L-glutamate 5-semialdehyde. N-Acetyl-L-glutamate 5-semialdehyde + Orthophosphate + NADP+ <=> N-Acetyl-L-glutamate 5-phosphate + NADPH + H+ (R03443, EC 1.2.1.38). Catalysed by N-acetyl-gamma-glutamyl-phosphate reductase: SAMN05444156_1575.
4) N-Acetyl-L-glutamate 5-semialdehyde => N-Acetylornithine. N-Acetylornithine + 2-Oxoglutarate <=> N-Acetyl-L-glutamate 5-semialdehyde + L-Glutamate (R02283, EC 2.6.1.11). Catalysed by acetylornithine/N-succinyldiaminopimelate aminotransferase: SAMN05444156_1613.
5) N-Acetylornithine => L-Ornithine. N-Acetylornithine + L-Glutamate <=> L-Ornithine + N-Acetyl-L-glutamate (R02282, EC 2.3.1.35). Catalysed by glutamate N-acetyltransferase / amino-acid N-acetyltransferase: SAMN05444156_1576.

Reaction sequence 8:
1) D-Fructose 6-phosphate + D-Glyceraldehyde 3-phosphate <=> D-Erythrose 4-phosphate + D-Xylulose 5-phosphate (R01067, EC 2.2.1.1). Catalysed by transketolase: SAMN05444156_0662.
2) D-Erythrose 4-phosphate + D-Fructose 6-phosphate <=> Sedoheptulose 7-phosphate + D-Glyceraldehyde 3-phosphate. Sedoheptulose 7-phosphate + D-Glyceraldehyde 3-phosphate <=> D-Erythrose 4-phosphate + D-Fructose 6-phosphate (R08575, EC 2.2.1.2). Catalysed by transaldolase: SAMN05444156_2582.
3) Sedoheptulose 7-phosphate + D-Glyceraldehyde 3-phosphate <=> D-Ribose 5-phosphate + D-Xylulose 5-phosphate (R01641, EC 2.2.1.1). Catalysed by transketolase: SAMN05444156_0662.
4) D-Xylulose 5-phosphate <=> D-Ribulose 5-phosphate. D-Ribulose 5-phosphate <=> D-Xylulose 5-phosphate (R01529, EC 5.1.3.1). Catalysed by ribulose-phosphate 3-epimerase: SAMN05444156_2982.
5) D-Ribulose 5-phosphate <=> D-Ribose 5-phosphate. D-Ribose 5-phosphate <=> D-Ribulose 5-phosphate (R01056, EC 5.3.1.6). Catalysed by ribose 5-phosphate isomerase B: SAMN05444156_2492, SAMN05444156_2958.

Reaction sequence 9:
1) Oxaloacetate + Acetyl-CoA => Citrate. Citrate + CoA <=> Acetyl-CoA + H2O + Oxaloacetate (R00351, EC 2.3.3.1, 2.3.3.5). Catalysed by citrate synthase: SAMN05444156_2030.
2) Citrate => Isocitrate. Citrate <=> cis-Aconitate + H2O (R01325, EC 4.2.1.3). Catalysed by aconitate hydratase: SAMN05444156_2336. Then: Isocitrate <=> cis-Aconitate + H2O (R01900, EC 4.2.1.3). Catalysed by aconitate hydratase: SAMN05444156_2336. Alternatively: Citrate <=> Isocitrate (R01324, EC 4.2.1.3). Catalysed by aconitate hydratase: SAMN05444156_2336.
3) Isocitrate => 2-Oxoglutarate. Isocitrate + NADP+ <=> Oxalosuccinate + NADPH + H+ (R01899, EC 1.1.1.42). Catalysed by isocitrate dehydrogenase: SAMN05444156_2010. Then: Oxalosuccinate <=> 2-Oxoglutarate + CO2 (R00268, EC 1.1.1.42). Catalysed by isocitrate dehydrogenase: SAMN05444156_2010. Alternatively: Isocitrate + NADP+ <=> 2-Oxoglutarate + CO2 + NADPH + H+ (R00267, EC 1.1.1.42). Catalysed by isocitrate dehydrogenase: SAMN05444156_2010.

Reaction sequence 10:
1) L-Glutamate => L-Glutamyl 5-phosphate. ATP + L-Glutamate <=> ADP + L-Glutamyl 5-phosphate (R00239, EC 2.7.2.11). Catalysed by glutamate 5-kinase: SAMN05444156_2382.
2) L-Glutamyl 5-phosphate => L-Glutamate 5-semialdehyde. L-Glutamate 5-semialdehyde + Orthophosphate + NADP+ <=> L-Glutamyl 5-phosphate + NADPH + H+ (R03313, EC 1.2.1.41). Catalysed by glutamate-5-semialdehyde dehydrogenase: SAMN05444156_2383.
3) L-Glutamate 5-semialdehyde => (S)-1-Pyrroline-5-carboxylate. L-Glutamate 5-semialdehyde <=> (S)-1-Pyrroline-5-carboxylate + H2O (R03314). Non-enzymatic.
4) (S)-1-Pyrroline-5-carboxylate => L-Proline. L-Proline + NADP+ <=> (S)-1-Pyrroline-5-carboxylate + NADPH + H+ (R01251, EC 1.5.1.2). Catalysed by pyrroline-5-carboxylate reductase: SAMN05444156_2549.

Reaction sequence 11:
1) Carbamoyl phosphate + L-Ornithine => L-Citrulline. Carbamoyl phosphate + L-Ornithine <=> Orthophosphate + L-Citrulline (R01398, EC 2.1.3.3). Catalysed by ornithine carbamoyltransferase: SAMN05444156_1578.
2) L-Citrulline + L-Aspartate => N-(L-Arginino)succinate. ATP + L-Citrulline + L-Aspartate <=> AMP + Diphosphate + N-(L-Arginino)succinate (R01954, EC 6.3.4.5). Catalysed by argininosuccinate synthase: SAMN05444156_0810.
3) N-(L-Arginino)succinate => L-Arginine + Fumarate. N-(L-Arginino)succinate <=> Fumarate + L-Arginine (R01086, EC 4.3.2.1). Catalysed by argininosuccinate lyase: SAMN05444156_2772.

Reaction sequence 12:
1) L-Serine => O-Acetyl-L-serine. L-Serine + Acetyl-CoA <=> O-Acetyl-L-serine + CoA (R00586, EC 2.3.1.30). Catalysed by serine O-acetyltransferase: SAMN05444156_1327, SAMN05444156_2091.
2) O-Acetyl-L-serine + Hydrogen sulfide => L-Cysteine. O-Acetyl-L-serine + Hydrogen sulfide <=> L-Cysteine + Acetate (R00897, EC 2.5.1.47). Catalysed by cysteine synthase: SAMN05444156_1745.

Reaction sequence 13 (genes listed for only part of it):
1) L-Aspartate => 4-Phospho-L-aspartate. Reaction R00480 (SAMN05444156_1590), as in step 1 of reaction sequence 2.
2) 4-Phospho-L-aspartate => L-Aspartate 4-semialdehyde. Reaction R02291 (SAMN05444156_2580), as in step 2 of reaction sequence 2.
3) L-Aspartate 4-semialdehyde => (2S,4S)-4-Hydroxy-2,3,4,5-tetrahydrodipicolinate. Reaction R10147 (SAMN05444156_1926), as in step 3 of reaction sequence 2.
4) (2S,4S)-4-Hydroxy-2,3,4,5-tetrahydrodipicolinate => 2,3,4,5-Tetrahydrodipicolinate. Reaction R04198 (SAMN05444156_1927), as in step 4 of reaction sequence 2. Alternatively: Reaction R04199 (SAMN05444156_1927), as in step 4 of reaction sequence 2.
5) 2,3,4,5-Tetrahydrodipicolinate => N-Succinyl-2-L-amino-6-oxoheptanedioate. Reaction R04365. No gene is listed for this step.
6) N-Succinyl-2-L-amino-6-oxoheptanedioate => N-Succinyl-LL-2,6-diaminoheptanedioate. N-Succinyl-LL-2,6-diaminoheptanedioate + 2-Oxoglutarate <=> N-Succinyl-2-L-amino-6-oxoheptanedioate + L-Glutamate (R04475, EC 2.6.1.17). Catalysed by acetylornithine/N-succinyldiaminopimelate aminotransferase: SAMN05444156_1613.
7) N-Succinyl-LL-2,6-diaminoheptanedioate => LL-2,6-Diaminoheptanedioate. N-Succinyl-LL-2,6-diaminoheptanedioate + H2O <=> Succinate + LL-2,6-Diaminoheptanedioate (R02734, EC 3.5.1.18). Catalysed by succinyl-diaminopimelate desuccinylase: SAMN05444156_0501.
8) LL-2,6-Diaminoheptanedioate => meso-2,6-Diaminoheptanedioate. Reaction R02735 (SAMN05444156_1925), as in step 6 of reaction sequence 2.
9) meso-2,6-Diaminoheptanedioate => L-Lysine. Reaction R00451 (SAMN05444156_1924), as in step 7 of reaction sequence 2.

Reaction sequence 14 (genes listed for only part of it):
1) 5-Phospho-alpha-D-ribose 1-diphosphate => 1-(5-Phospho-D-ribosyl)-ATP. 1-(5-Phospho-D-ribosyl)-ATP + Diphosphate <=> ATP + 5-Phospho-alpha-D-ribose 1-diphosphate (R01071, EC 2.4.2.17). Catalysed by ATP phosphoribosyltransferase: SAMN05444156_2364.
2) 1-(5-Phospho-D-ribosyl)-ATP => Phosphoribosyl-AMP. Reaction R04035. No gene is listed for this step.
3) Phosphoribosyl-AMP => 5-(5-Phospho-D-ribosylaminoformimino)-1-(5-phosphoribosyl)-imidazole-4-carboxamide. Phosphoribosyl-AMP + H2O <=> 5-(5-Phospho-D-ribosylaminoformimino)-1-(5-phosphoribosyl)-imidazole-4-carboxamide (R04037, EC 3.5.4.19). Catalysed by phosphoribosyl-AMP cyclohydrolase: SAMN05444156_1085.
4) 5-(5-Phospho-D-ribosylaminoformimino)-1-(5-phosphoribosyl)-imidazole-4-carboxamide <=> N-(5'-Phospho-D-1'-ribulosylformimino)-5-amino-1-(5''-phospho-D-ribosyl)-4-imidazolecarboxamide (R04640, EC 5.3.1.16). Catalysed by phosphoribosylformimino-5-aminoimidazole carboxamide ribotide isomerase: SAMN05444156_3135.
5) N-(5'-Phospho-D-1'-ribulosylformimino)-5-amino-1-(5''-phospho-D-ribosyl)-4-imidazolecarboxamide => D-erythro-1-(Imidazol-4-yl)glycerol 3-phosphate. N-(5'-Phospho-D-1'-ribulosylformimino)-5-amino-1-(5''-phospho-D-ribosyl)-4-imidazolecarboxamide + L-Glutamine <=> D-erythro-1-(Imidazol-4-yl)glycerol 3-phosphate + 1-(5'-Phosphoribosyl)-5-amino-4-imidazolecarboxamide + L-Glutamate (R04558, EC 4.3.2.10). Catalysed by imidazole glycerol-phosphate synthase subunit HisF: SAMN05444156_1397; imidazole glycerol-phosphate synthase subunit HisH: SAMN05444156_3136.
6) D-erythro-1-(Imidazol-4-yl)glycerol 3-phosphate => 3-(Imidazol-4-yl)-2-oxopropyl phosphate. D-erythro-1-(Imidazol-4-yl)glycerol 3-phosphate <=> 3-(Imidazol-4-yl)-2-oxopropyl phosphate + H2O (R03457, EC 4.2.1.19). Catalysed by imidazoleglycerol-phosphate dehydratase: SAMN05444156_3138.
7) 3-(Imidazol-4-yl)-2-oxopropyl phosphate => L-Histidinol phosphate. L-Histidinol phosphate + 2-Oxoglutarate <=> 3-(Imidazol-4-yl)-2-oxopropyl phosphate + L-Glutamate (R03243, EC 2.6.1.9). Catalysed by histidinol-phosphate aminotransferase: SAMN05444156_2237.
8) L-Histidinol phosphate => L-Histidinol. L-Histidinol phosphate + H2O <=> L-Histidinol + Orthophosphate (R03013, EC 3.1.3.15). Catalysed by histidinol-phosphatase (PHP family): SAMN05444156_1137, SAMN05444156_2378.
9) L-Histidinol => L-Histidinal. L-Histidinol + NAD+ <=> L-Histidinal + NADH + H+ (R03012, EC 1.1.1.23). Catalysed by histidinol dehydrogenase: SAMN05444156_3139.
10) L-Histidinal => L-Histidine. L-Histidinal + H2O + NAD+ <=> L-Histidine + NADH + H+ (R01163, EC 1.1.1.23). Catalysed by histidinol dehydrogenase: SAMN05444156_3139.

Reaction sequence 15 (genes listed for only part of it):
1) L-Aspartate => 4-Phospho-L-aspartate. Reaction R00480 (SAMN05444156_1590), as in step 1 of reaction sequence 2.
2) 4-Phospho-L-aspartate => L-Aspartate 4-semialdehyde. Reaction R02291 (SAMN05444156_2580), as in step 2 of reaction sequence 2.
3) L-Aspartate 4-semialdehyde => L-Homoserine. Reaction R01773 (SAMN05444156_2554), as in step 3 of reaction sequence 6. Alternatively: Reaction R01775 (SAMN05444156_2554), as in step 3 of reaction sequence 6.
4) L-Homoserine => O-Succinyl-L-homoserine. Reaction R01777. No gene is listed for this step.
5) O-Succinyl-L-homoserine => L-Cystathionine. Reaction R03260. No gene is listed for this step.
6) From the product of step 3: L-Homoserine => O-Phospho-L-homoserine. Reaction R01771 (SAMN05444156_1807), as in step 4 of reaction sequence 6.
7) O-Phospho-L-homoserine => L-Cystathionine. Reaction R13363. No gene is listed for this step.
8) L-Cystathionine => L-Homocysteine. Reaction R01286. No gene is listed for this step.
9) L-Homocysteine => L-Methionine. 5-Methyltetrahydrofolate + L-Homocysteine <=> Tetrahydrofolate + L-Methionine (R00946, EC 2.1.1.13). Catalysed by 5-methyltetrahydrofolate--homocysteine methyltransferase: SAMN05444156_0248; methionine synthase / methylenetetrahydrofolate reductase (NADH): SAMN05444156_1094. Alternatively: 5-Methyltetrahydropteroyltri-L-glutamate + L-Homocysteine <=> Tetrahydropteroyltri-L-glutamate + L-Methionine (R04405, EC 2.1.1.14). Catalysed by 5-methyltetrahydropteroyltriglutamate--homocysteine methyltransferase: SAMN05444156_0746.

Reaction sequence 16 (genes listed for only part of it):
1) Pyruvate => (R)-2-Methylmalate. Reaction R07399. No gene is listed for this step.
2) (R)-2-Methylmalate => 2-Methylmaleate. (R)-2-Methylmalate <=> 2-Methylmaleate + H2O (R03896, EC 4.2.1.35). Catalysed by 3-isopropylmalate/(R)-2-methylmalate dehydratase large subunit: SAMN05444156_1495; 3-isopropylmalate/(R)-2-methylmalate dehydratase small subunit: SAMN05444156_2768.
3) 2-Methylmaleate => D-erythro-3-Methylmalate. 2-Methylmaleate + H2O <=> D-erythro-3-Methylmalate (R03898, EC 4.2.1.35). Catalysed by 3-isopropylmalate/(R)-2-methylmalate dehydratase large subunit: SAMN05444156_1495; 3-isopropylmalate/(R)-2-methylmalate dehydratase small subunit: SAMN05444156_2768.
4) D-erythro-3-Methylmalate => 2-Oxobutanoate. 2-Oxobutanoate + CO2 + NADH + H+ <=> D-erythro-3-Methylmalate + NAD+ (R00994, EC 1.1.1.85). Catalysed by 3-isopropylmalate dehydrogenase: SAMN05444156_2767.

Reaction sequence 17 (genes listed for only part of it):
1) Chorismate <=> Prephenate (R01715, EC 5.4.99.5). Catalysed by chorismate mutase / prephenate dehydratase: SAMN05444156_1889.
2) Prephenate => L-Arogenate. Reaction R01731. No gene is listed for this step.
3) L-Arogenate => L-Tyrosine. L-Arogenate + NAD+ <=> L-Tyrosine + CO2 + NADH + H+ (R00732, EC 1.3.1.43). Catalysed by cyclohexadieny/prephenate dehydrogenase: SAMN05444156_2236.

Reaction sequence 18 (genes listed for only part of it):
1) D-Ribulose 5-phosphate + Formaldehyde <=> D-arabino-Hex-3-ulose 6-phosphate. Reaction R05338. No gene is listed for this step.
2) D-arabino-Hex-3-ulose 6-phosphate <=> D-Fructose 6-phosphate. Reaction R05339. No gene is listed for this step.
3) D-Fructose 6-phosphate <=> D-Fructose 1,6-bisphosphate. ATP + D-Fructose 6-phosphate <=> ADP + D-Fructose 1,6-bisphosphate (R00756, EC 2.7.1.11). Catalysed by 6-phosphofructokinase 1: SAMN05444156_0230; ATP-dependent phosphofructokinase / diphosphate-dependent phosphofructokinase: SAMN05444156_2578.
4) D-Fructose 1,6-bisphosphate <=> D-Glyceraldehyde 3-phosphate. D-Fructose 1,6-bisphosphate <=> Glycerone phosphate + D-Glyceraldehyde 3-phosphate (R01068, EC 4.1.2.13). Catalysed by fructose-bisphosphate aldolase, class I: SAMN05444156_2498; fructose-bisphosphate aldolase, class II: SAMN05444156_1475.

Further reactions:
  L-Methionine => S-Adenosyl-L-methionine. Orthophosphate + Diphosphate + S-Adenosyl-L-methionine <=> ATP + L-Methionine + H2O (R00177, EC 2.5.1.6). Catalysed by S-adenosylmethionine synthetase: SAMN05444156_2786.
  S-Adenosyl-L-homocysteine => S-Ribosyl-L-homocysteine. S-Adenosyl-L-homocysteine + H2O <=> S-Ribosyl-L-homocysteine + Adenine (R00194, EC 3.2.2.9). Catalysed by adenosylhomocysteine nucleosidase: SAMN05444156_2526.
  3-Phospho-D-glycerate <=> 3-Phosphonooxypyruvate. 3-Phospho-D-glycerate + NAD+ <=> 3-Phosphonooxypyruvate + NADH + H+ (R01513, EC 1.1.1.95). Catalysed by D-3-phosphoglycerate dehydrogenase / 2-oxoglutarate reductase: SAMN05444156_1266, SAMN05444156_2420.
  Prephenate => Phenylpyruvate. Prephenate <=> Phenylpyruvate + H2O + CO2 (R01373, EC 4.2.1.51). Catalysed by chorismate mutase / prephenate dehydratase: SAMN05444156_1889.
  Phenylpyruvate => L-Phenylalanine. L-Phenylalanine + 2-Oxoglutarate <=> Phenylpyruvate + L-Glutamate (R00694, EC 2.6.1.1, 2.6.1.9). Catalysed by aspartate aminotransferase: SAMN05444156_1906; histidinol-phosphate aminotransferase: SAMN05444156_2237.
  Prephenate => 3-(4-Hydroxyphenyl)pyruvate. Prephenate + NAD+ <=> 3-(4-Hydroxyphenyl)pyruvate + CO2 + NADH + H+ (R01728, EC 1.3.1.12). Catalysed by cyclohexadieny/prephenate dehydrogenase: SAMN05444156_2236.
  3-(4-Hydroxyphenyl)pyruvate => L-Tyrosine. L-Tyrosine + 2-Oxoglutarate <=> 3-(4-Hydroxyphenyl)pyruvate + L-Glutamate (R00734, EC 2.6.1.1, 2.6.1.9). Catalysed by aspartate aminotransferase: SAMN05444156_1906; histidinol-phosphate aminotransferase: SAMN05444156_2237.
  L-Arogenate => L-Phenylalanine. L-Arogenate <=> L-Phenylalanine + H2O + CO2 (R00691, EC 4.2.1.51). Catalysed by chorismate mutase / prephenate dehydratase: SAMN05444156_1889.
  D-Ribose 5-phosphate => 5-Phospho-alpha-D-ribose 1-diphosphate. ATP + D-Ribose 5-phosphate <=> AMP + 5-Phospho-alpha-D-ribose 1-diphosphate (R01049, EC 2.7.6.1). Catalysed by ribose-phosphate pyrophosphokinase: SAMN05444156_0237.
  3-Methyl-2-oxobutanoic acid => alpha-Isopropylmalate. alpha-Isopropylmalate + CoA <=> Acetyl-CoA + 3-Methyl-2-oxobutanoic acid + H2O (R01213, EC 2.3.3.13). Catalysed by 2-isopropylmalate synthase: SAMN05444156_0246, SAMN05444156_1509.
  alpha-Isopropylmalate => (2R,3S)-3-Isopropylmalate. (2R,3S)-3-Isopropylmalate <=> alpha-Isopropylmalate (R10170, EC 4.2.1.33). Catalysed by 3-isopropylmalate/(R)-2-methylmalate dehydratase large subunit: SAMN05444156_1495; 3-isopropylmalate/(R)-2-methylmalate dehydratase small subunit: SAMN05444156_2768.
  (2R,3S)-3-Isopropylmalate => 4-Methyl-2-oxopentanoate. (2R,3S)-3-Isopropylmalate + NAD+ <=> 4-Methyl-2-oxopentanoate + CO2 + NADH + H+ (R10052, EC 1.1.1.85). Catalysed by 3-isopropylmalate dehydrogenase: SAMN05444156_2767.
  L-Aspartate <=> Oxaloacetate. L-Aspartate + 2-Oxoglutarate <=> Oxaloacetate + L-Glutamate (R00355, EC 2.6.1.1). Catalysed by aspartate aminotransferase: SAMN05444156_1906.
  L-Aspartate => L-Asparagine. ATP + L-Aspartate + L-Glutamine + H2O <=> AMP + Diphosphate + L-Asparagine + L-Glutamate (R00578, EC 6.3.5.4). Catalysed by asparagine synthase (glutamine-hydrolysing): SAMN05444156_0126.
  L-Glutamate => L-Glutamine. ATP + L-Glutamate + Ammonia <=> ADP + Orthophosphate + L-Glutamine (R00253, EC 6.3.1.2). Catalysed by glutamine synthetase: SAMN05444156_1053.
  Glycine <=> L-Serine. 5,10-Methylenetetrahydrofolate + Glycine + H2O <=> Tetrahydrofolate + L-Serine (R00945, EC 2.1.2.1). Catalysed by glycine hydroxymethyltransferase: SAMN05444156_1647.
  (S)-1-Pyrroline-5-carboxylate => L-Proline. L-Proline + NAD+ <=> (S)-1-Pyrroline-5-carboxylate + NADH + H+ (R01248, EC 1.5.1.2). Catalysed by pyrroline-5-carboxylate reductase: SAMN05444156_2549.
  O-Phospho-L-serine => L-Cysteine. O-Phospho-L-serine + Hydrogen sulfide <=> L-Cysteine + Orthophosphate (R07274, EC 2.5.1.47). Catalysed by cysteine synthase: SAMN05444156_1745.
  L-Histidinol => L-Histidine. L-Histidinol + 2 NAD+ + H2O <=> L-Histidine + 2 NADH + 2 H+ (R01158, EC 1.1.1.23). Catalysed by histidinol dehydrogenase: SAMN05444156_3139.
  L-Leucine <=> 4-Methyl-2-oxopentanoate. L-Leucine + 2-Oxoglutarate <=> 4-Methyl-2-oxopentanoate + L-Glutamate (R01090, EC 2.6.1.42). Catalysed by branched-chain amino acid aminotransferase: SAMN05444156_2815.

This pathway is Biosynthesis of amino acids - Verrucomicrobium sp. GAS474.
KEGG pathway veg01230
Class: Pathway map

This map presents a modular architecture of the biosynthesis pathways of twenty amino acids, which may be viewed as consisting of the core part and its extensions. The core part is the KEGG module for conversion of three-carbon compounds from glyceraldehyde-3P to pyruvate, together with the pathways around serine and glycine. This KEGG module is the most conserved one in the KEGG MODULE database and is found in almost all the completely sequenced genomes. The extensions are the pathways containing the reaction modules RM001, RM033, RM032, and RM002 for biosynthesis of branched-chain amino acids (left) and basic amino acids (bottom), and the pathways for biosynthesis of histidine and aromatic amino acids (top right). It is interesting to note that the so-called essential amino acids that cannot be synthesized in human and other organisms generally appear in these extensions. Furthermore, the bottom extension of basic amino acids appears to be most divergent containing multiple pathways for lysine biosynthesis and multiple gene sets for arginine biosynthesis.

Modules complete in this genome:
  Lysine biosynthesis, DAP aminotransferase pathway, aspartate => lysine (M00527)
  Valine/isoleucine biosynthesis, pyruvate => valine / 2-oxobutanoate => isoleucine (M00019)
  Cysteine biosynthesis, serine => cysteine (M00021)
  Shikimate pathway, phosphoenolpyruvate + erythrose-4P => chorismate (M00022)
  Tryptophan biosynthesis, chorismate => tryptophan (M00023)
  Ornithine biosynthesis, glutamate => ornithine (M00028)
  Citrate cycle, first carbon oxidation, oxaloacetate => 2-oxoglutarate (M00010)
  Glycolysis, core module involving three-carbon compounds (M00002)
  PRPP biosynthesis, ribose-5P => PRPP (M00005)
  Pentose phosphate pathway, non-oxidative phase, fructose-6P => ribose-5P (M00007)
  Proline biosynthesis, glutamate => proline (M00015)
  Threonine biosynthesis, aspartate => homoserine => threonine (M00018)
  Leucine biosynthesis, 2-oxoisovalerate => 2-oxoisocaproate (M00432)
  Arginine biosynthesis, ornithine => arginine (M00844)
